GCA_003697165.2 (dienerlab/2026_strain_course): pyruvate fermentation to (S)-acetoin
Organism: an organism or community that the file does not name
8 reactions and 10 genes.

1. Acetoin:NAD+ oxidoreductase, EC 1.1.1.303
   NAD + ACTN <-> H+ + NADH + DTYL  (cytosol)
   Genes: CP033092_2_1377 or CP033092_2_1501 or CP033092_2_4436

2. pyruvate:pyruvate acetaldehydetransferase (decarboxylating), EC 2.2.1.6
   H+ + 2 Pyruvate -> CO2 + ALCTT  (cytosol)
   Genes: (CP033092_2_1422 or CP033092_2_27 or CP033092_2_2991 or CP033092_2_3293 or CP033092_2_3692 or CP033092_2_4531) and CP033092_2_3691

3. 2-Acetolactate pyruvate-lyase (carboxylating), EC 2.2.1.6
   ALCTT + TPP <-> Pyruvate + 2-Hydroxyethyl-ThPP  (cytosol)
   Genes: (CP033092_2_1422 or CP033092_2_27 or CP033092_2_2991 or CP033092_2_3293 or CP033092_2_3692 or CP033092_2_4531) and CP033092_2_3691

4. pyruvate:thiamin diphosphate acetaldehydetransferase (decarboxylating), EC 2.2.1.6
   H+ + Pyruvate + TPP -> CO2 + 2-Hydroxyethyl-ThPP  (cytosol)
   Genes: (CP033092_2_1422 or CP033092_2_27 or CP033092_2_2991 or CP033092_2_3293 or CP033092_2_3692 or CP033092_2_4531) and CP033092_2_3691

5. (S)-2-Aceto-2-hydroxybutanoate pyruvate-lyase (carboxylating), EC 2.2.1.6
   2-Hydroxyethyl-ThPP + 2-Oxobutyrate <-> TPP + 2-Aceto-2-hydroxybutanoate  (cytosol)
   Genes: (CP033092_2_1422 or CP033092_2_27 or CP033092_2_2991 or CP033092_2_3293 or CP033092_2_3692 or CP033092_2_4531) and CP033092_2_3691

6. (S)-2-Acetolactate pyruvate-lyase (carboxylating), EC 2.2.1.6
   TPP + (2S)-2-hydroxy-2-methyl-3-oxobutanoate <-> Pyruvate + 2-Hydroxyethyl-ThPP  (cytosol)
   Genes: (CP033092_2_1422 or CP033092_2_27 or CP033092_2_2991 or CP033092_2_3293 or CP033092_2_3692 or CP033092_2_4531) and CP033092_2_3691

7. pyruvate:2-oxobutanoate acetaldehydetransferase (decarboxylating), EC 2.2.1.6
   H+ + Pyruvate + 2-Oxobutyrate -> CO2 + 2-Aceto-2-hydroxybutanoate  (cytosol)
   Genes: (CP033092_2_1422 or CP033092_2_27 or CP033092_2_2991 or CP033092_2_3293 or CP033092_2_3692 or CP033092_2_4531) and CP033092_2_3691

8. pyruvate:pyruvate acetaldehydetransferase (decarboxylating), EC 2.2.1.6
   H+ + 2 Pyruvate -> CO2 + (2S)-2-hydroxy-2-methyl-3-oxobutanoate  (cytosol)
   Genes: (CP033092_2_1422 or CP033092_2_27 or CP033092_2_2991 or CP033092_2_3293 or CP033092_2_3692 or CP033092_2_4531) and CP033092_2_3691

Genes: CP033092_2_1422, CP033092_2_27, CP033092_2_2991, CP033092_2_3293, CP033092_2_3692, CP033092_2_4531, CP033092_2_3691, CP033092_2_1377, CP033092_2_1501, CP033092_2_4436